One subsystem of 2_gapfilling_blastp (AuReMe/MeneVal), a genome-scale metabolic model of an organism or community that the file does not name: 4 reactions and 7 genes.

1. Vibrio fischeri luciferase
   dioxygen + a long-chain fatty aldehyde + FMNH2 -> a long-chain fatty acid + FMN + H2O + 2 H+ + hν  (cytosol)
   Genes: c3913

2. NAD(P)H-flavin reductase
   FMN + 2 H+ + NAD(P)H -> FMNH2 + NAD(P)+  (cytosol)
   Genes: (c1080) or (c1144) or (c4791) or (c3323) or (c4636) or (c1894)

3. FMN reductase
   FMN + NADPH + 2 H+ -> FMNH2 + NADP+  (cytosol)
   Genes: (c1080) or (c1144) or (c3323) or (c4791) or (c4636) or (c1894)

4. FMN reductase
   FMN + NADH + 2 H+ -> FMNH2 + NAD+  (cytosol)
   Genes: (c4791) or (c1144) or (c1080) or (c1894)

Genes: c3913, c1080, c1144, c4791, c3323, c4636, c1894

Subsystem: bacterial bioluminescence